One subsystem of . (ModelSEED/MicrobiomeNotebooks), a genome-scale metabolic model of Lachnospira eligens ATCC 27750: 3 reactions and 1 gene.
The model file names no subsystems; reactions are grouped by the subsystem or pathway that their identifiers have in BiGG, VMH, KEGG or MetaCyc, so a group may be only a fragment of its pathway.

1. L-aspartate 1-carboxy-lyase (beta-alanine-forming), EC 4.1.1.11, 4.1.1.15
   L-Aspartate + H+ => CO2 + beta-Alanine  (cytosol)

2. 3-aminopropanal:NAD+ oxidoreductase, EC 1.2.1.-, 1.2.1.19, 1.2.1.3
   NADH + 2 H+ + beta-Alanine <=> H2O + NAD + 3-Aminopropanal  (cytosol)
   Genes: OIBLLI_05230

3. (R)-Pantoate:beta-alanine ligase (AMP-forming), EC 6.3.2.1
   ATP + beta-Alanine + Pantoate => PPi + AMP + 2 H+ + PAN  (cytosol)

Subsystem: beta-Alanine metabolism